Thiamine metabolism in Limosilactobacillus fermentum L930BB
Subsystem of Lactobacillus fermentum L930BB (Tjmoutinho/Lactobacillus), a genome-scale metabolic model of Limosilactobacillus fermentum L930BB. It holds 8 reactions and 9 genes.
The model file names no subsystems; reactions are grouped by the subsystem or pathway that their identifiers have in BiGG, VMH, KEGG or MetaCyc, so a group may be only a fragment of its pathway.

- ATP + Thiamin <=> AMP + TPP + H+ in the cytosol. ATP:thiamine diphosphotransferase (EC 2.7.6.2), encoded by 1407052_._3_._peg_._1714.
- ATP + H+ + Thiamine phosphate <=> ADP + TPP in the cytosol. ATP:thiamin-phosphate phosphotransferase (EC 2.7.4.16), encoded by 1407052_._3_._peg_._1756.
- H2O + Thiamin => H+ + Toxopyrimidine + 4-Methyl-5--2-hydroxyethyl-thiazole in the cytosol. Thiamin hydrolase (EC 3.5.99.2), encoded by 1407052_._3_._peg_._899.
- ATP + Toxopyrimidine <=> ADP + H+ + 4-Amino-5-phosphomethyl-2-methylpyrimidine in the cytosol. ATP:4-amino-5-hydroxymethyl-2-methylpyrimidine 5-phosphotransferase (EC 2.7.1.49), encoded by 1407052_._3_._peg_._265 or 1407052_._3_._peg_._267.
- ATP + H+ + 4-Amino-5-phosphomethyl-2-methylpyrimidine <=> ADP + 4-Amino-2-methyl-5-diphosphomethylpyrimidine in the cytosol. ATP:4-amino-2-methyl-5-phosphomethylpyrimidine phosphotransferase (EC 2.7.4.7), encoded by 1407052_._3_._peg_._265 or 1407052_._3_._peg_._267.
- 4-Methyl-5--2-phosphoethyl-thiazole + 4-Amino-2-methyl-5-diphosphomethylpyrimidine <=> PPi + Thiamine phosphate in the cytosol. 2-methyl-4-amino-5-hydroxymethylpyrimidine-diphosphate:4-methyl-5-(2-phosphoethyl)-thiazole 2-methyl-4-aminopyridine-5-methenyltransferase (EC 2.5.1.3), encoded by 1407052_._3_._peg_._266.
- ATP + 4-Methyl-5--2-hydroxyethyl-thiazole <=> ADP + H+ + 4-Methyl-5--2-phosphoethyl-thiazole in the cytosol. ATP:4-methyl-5-(2-hydroxyethyl)-thiazole 2-phosphotransferase (EC 2.7.1.50), encoded by 1407052_._3_._peg_._264.
- Pyruvate + H+ + Glyceraldehyde3-phosphate => CO2 + 1-deoxy-D-xylulose5-phosphate in the cytosol. 1-Deoxy-D-xylulose-5-phosphate pyruvate-lyase (carboxylating) (EC 2.2.1.7), encoded by 1407052_._3_._peg_._1596 or 1407052_._3_._peg_._844.

Genes: 1407052_._3_._peg_._266, 1407052_._3_._peg_._265, 1407052_._3_._peg_._267, 1407052_._3_._peg_._1714, 1407052_._3_._peg_._899, 1407052_._3_._peg_._1596, 1407052_._3_._peg_._844, 1407052_._3_._peg_._264, 1407052_._3_._peg_._1756